A KEGG organism pathway
Organism: Mycobacterium sp. MS1601 (Prokaryotes > Bacteria > Actinomycetota > Mycobacterium)
Projected from a reference pathway through KEGG orthologs, so not all of it need apply to this organism.
Only part of this genome's gene assignments is listed here.

[Reactions]
* Long-chain acyl-CoA + Primary alcohol => Wax ester. Long-chain acyl-CoA + Long-chain alcohol <=> CoA + Wax ester (R13459, EC 2.3.1.75). Catalysed by wax synthase / diacylglycerol O-acyltransferase: BVC93_02120, BVC93_10640, BVC93_15340, BVC93_20505, BVC93_22950, BVC93_24955.
* Long-chain acyl-CoA => Long-chain alcohol. Long-chain acyl-CoA + 2 NADPH + 2 H+ <=> Long-chain alcohol + 2 NADP+ + CoA (R10104, EC 1.2.1.84). Catalysed by alcohol-forming fatty acyl-CoA reductase: BVC93_03220.

Name of this pathway: Cutin, suberine and wax biosynthesis - Mycobacterium sp. MS1601
KEGG pathway myw00073
Class: Metabolism > Lipid metabolism
